Amino sugar and nucleotide sugar metabolism in an organism or community that the file does not name
Subsystem of Model Exported from COBRA Toolbox (yms-xjtu/gsmmv1), a genome-scale metabolic model of an organism or community that the file does not name. It holds 6 reactions and 4 genes.

1. UDP-N-acetylmuramate:NADP+ oxidoreductase, EC 1.3.1.98
   NADP + UDP-MurNAc ⇌ NADPH + H+ + UDP-N-acetylglucosamine enolpyruvate  (cytosol)
   Genes: TX73_RS18285

2. Acetyl-CoA:D-glucosamine-1-phosphate N-acetyltransferase, EC 2.3.1.157
   Acetyl-CoA + D-Glucosamine1-phosphate → CoA + H+ + N-Acetyl-D-glucosamine1-phosphate  (cytosol)
   Genes: TX73_RS13780

3. UTP:N-acetyl-alpha-D-glucosamine-1-phosphate uridylyltransferase, EC 2.7.7.23
   UTP + N-Acetyl-D-glucosamine1-phosphate → PPi + UDP-N-acetylglucosamine  (cytosol)
   Genes: TX73_RS13780

4. Phosphoenolpyruvate:UDP-N-acetyl-D-glucosamine 1-carboxyvinyl-transferase, EC 2.5.1.7
   Phosphoenolpyruvate + UDP-N-acetylglucosamine → Phosphate + UDP-N-acetylglucosamine enolpyruvate  (cytosol)
   Genes: TX73_RS23550

5. UDP-N-acetyl-D-glucosamine 4-epimerase, EC 5.1.3.7
   UDP-N-acetylglucosamine ⇌ UDP-N-acetyl-D-galactosamine  (cytosol)

6. D-Glucosamine 1-phosphate 1,6-phosphomutase, EC 5.4.2.10
   D-Glucosamine1-phosphate ⇌ D-Glucosamine phosphate  (cytosol)
   Genes: TX73_RS22375